A KEGG organism pathway
Organism: Paraburkholderia phytofirmans OLGA172 (Prokaryotes > Bacteria > Betaproteobacteria > Paraburkholderia)
The steps and any description are KEGG's general ones. This genome's genes are matched to them by orthology.

Reactions:
- L-Tyrosine => L-Tyrosyl-tRNA(Tyr). ATP + L-Tyrosine + tRNA(Tyr) <=> AMP + Diphosphate + L-Tyrosyl-tRNA(Tyr) (R02918, EC 6.1.1.1). Catalysed by tyrosyl-tRNA synthetase: AYM40_17465.
- L-Alanine => L-Alanyl-tRNA. ATP + L-Alanine + tRNA(Ala) <=> AMP + Diphosphate + L-Alanyl-tRNA (R03038, EC 6.1.1.7). Catalysed by alanyl-tRNA synthetase: AYM40_14270.
- L-Arginine => L-Arginyl-tRNA(Arg). ATP + L-Arginine + tRNA(Arg) <=> AMP + Diphosphate + L-Arginyl-tRNA(Arg) (R03646, EC 6.1.1.19). Catalysed by arginyl-tRNA synthetase: argS (AYM40_01070).
- L-Asparaginyl-tRNA(Asn) => L-Aspartyl-tRNA(Asn). L-Asparaginyl-tRNA(Asn) + L-Glutamate + Orthophosphate + ADP <=> L-Aspartyl-tRNA(Asn) + L-Glutamine + ATP + H2O (R04212, EC 6.3.5.6). Catalysed by aspartyl-tRNA(Asn)/glutamyl-tRNA(Gln) amidotransferase subunit A: AYM40_00380, AYM40_15300; aspartyl-tRNA(Asn)/glutamyl-tRNA(Gln) amidotransferase subunit B: gatB (AYM40_00385); aspartyl-tRNA(Asn)/glutamyl-tRNA(Gln) amidotransferase subunit C: AYM40_00375.
- L-Cysteine => L-Cysteinyl-tRNA(Cys). ATP + L-Cysteine + tRNA(Cys) <=> AMP + Diphosphate + L-Cysteinyl-tRNA(Cys) (R03650, EC 6.1.1.16). Catalysed by cysteinyl-tRNA synthetase: AYM40_13010, AYM40_25600.
- L-Glutamine => Glutaminyl-tRNA. ATP + L-Glutamine + tRNA(Gln) <=> AMP + Diphosphate + Glutaminyl-tRNA (R03652, EC 6.1.1.18). Catalysed by glutaminyl-tRNA synthetase: AYM40_14290.
- Glutaminyl-tRNA => L-Glutamyl-tRNA(Gln). Glutaminyl-tRNA + L-Glutamate + Orthophosphate + ADP <=> L-Glutamyl-tRNA(Gln) + L-Glutamine + ATP + H2O (R03905, EC 6.3.5.7). Catalysed by aspartyl-tRNA(Asn)/glutamyl-tRNA(Gln) amidotransferase subunit A: AYM40_00380, AYM40_15300; aspartyl-tRNA(Asn)/glutamyl-tRNA(Gln) amidotransferase subunit B: gatB; aspartyl-tRNA(Asn)/glutamyl-tRNA(Gln) amidotransferase subunit C: AYM40_00375.
- Glycine => Glycyl-tRNA(Gly). ATP + Glycine + tRNA(Gly) <=> AMP + Diphosphate + Glycyl-tRNA(Gly) (R03654, EC 6.1.1.14). Catalysed by glycyl-tRNA synthetase beta chain: AYM40_02155.
- L-Histidine => L-Histidyl-tRNA(His). ATP + L-Histidine + tRNA(His) <=> AMP + Diphosphate + L-Histidyl-tRNA(His) (R03655, EC 6.1.1.21). Catalysed by histidyl-tRNA synthetase: AYM40_13170.
- L-Isoleucine => L-Isoleucyl-tRNA(Ile). ATP + L-Isoleucine + tRNA(Ile) <=> AMP + Diphosphate + L-Isoleucyl-tRNA(Ile) (R03656, EC 6.1.1.5). Catalysed by isoleucyl-tRNA synthetase: AYM40_16380.
- L-Leucine => L-Leucyl-tRNA. ATP + L-Leucine + tRNA(Leu) <=> AMP + Diphosphate + L-Leucyl-tRNA (R03657, EC 6.1.1.4). Catalysed by leucyl-tRNA synthetase: leuS (AYM40_17615).
- L-Lysine => L-Lysyl-tRNA. ATP + L-Lysine + tRNA(Lys) <=> AMP + Diphosphate + L-Lysyl-tRNA (R03658, EC 6.1.1.6). Catalysed by lysyl-tRNA synthetase, class II: AYM40_13330.
- L-Methionine => L-Methionyl-tRNA. ATP + L-Methionine + tRNA(Met) <=> AMP + Diphosphate + L-Methionyl-tRNA (R03659, EC 6.1.1.10). Catalysed by methionyl-tRNA synthetase: AYM40_03855.
- L-Methionyl-tRNA + 10-Formyltetrahydrofolate <=> Tetrahydrofolate + N-Formylmethionyl-tRNA (R03940, EC 2.1.2.9). Catalysed by methionyl-tRNA formyltransferase: AYM40_09430, AYM40_00285.
- L-Phenylalanine => L-Phenylalanyl-tRNA(Phe). ATP + L-Phenylalanine + tRNA(Phe) <=> AMP + Diphosphate + L-Phenylalanyl-tRNA(Phe) (R03660, EC 6.1.1.20). Catalysed by phenylalanyl-tRNA synthetase alpha chain: AYM40_13935; phenylalanyl-tRNA synthetase beta chain: AYM40_13930.
- L-Proline => L-Prolyl-tRNA(Pro). ATP + L-Proline + tRNA(Pro) <=> AMP + Diphosphate + L-Prolyl-tRNA(Pro) (R03661, EC 6.1.1.15). Catalysed by prolyl-tRNA synthetase: AYM40_17905.
- L-Serine => L-Seryl-tRNA(Ser). ATP + L-Serine + tRNA(Ser) <=> AMP + Diphosphate + L-Seryl-tRNA(Ser) (R03662, EC 6.1.1.11). Catalysed by seryl-tRNA synthetase: AYM40_03975.
- L-Threonine => L-Threonyl-tRNA(Thr). ATP + L-Threonine + tRNA(Thr) <=> AMP + Diphosphate + L-Threonyl-tRNA(Thr) (R03663, EC 6.1.1.3). Catalysed by threonyl-tRNA synthetase: AYM40_13955.
- L-Tryptophan => L-Tryptophanyl-tRNA(Trp). ATP + L-Tryptophan + tRNA(Trp) <=> AMP + Diphosphate + L-Tryptophanyl-tRNA(Trp) (R03664, EC 6.1.1.2). Catalysed by tryptophanyl-tRNA synthetase: AYM40_13220.
- L-Valine => L-Valyl-tRNA(Val). ATP + L-Valine + tRNA(Val) <=> AMP + Diphosphate + L-Valyl-tRNA(Val) (R03665, EC 6.1.1.9). Catalysed by valyl-tRNA synthetase: AYM40_14125.
- L-Aspartate => L-Aspartyl-tRNA(Asp). tRNA(Asp) + L-Aspartate + ATP <=> L-Aspartyl-tRNA(Asp) + Diphosphate + AMP (R05577, EC 6.1.1.12). Catalysed by aspartyl-tRNA synthetase: AYM40_02005.
- L-Glutamate => L-Glutamyl-tRNA(Glu). tRNA(Glu) + L-Glutamate + ATP <=> L-Glutamyl-tRNA(Glu) + Diphosphate + AMP (R05578, EC 6.1.1.17). Catalysed by glutamyl-tRNA synthetase: AYM40_12940.
- L-Serine => L-Seryl-tRNA(Sec). ATP + L-Serine + tRNA(Sec) <=> AMP + Diphosphate + L-Seryl-tRNA(Sec) (R08218, EC 6.1.1.11). Catalysed by seryl-tRNA synthetase: AYM40_03975.
- L-Seryl-tRNA(Sec) => L-Selenocysteinyl-tRNA(Sec). L-Seryl-tRNA(Sec) + Selenophosphoric acid <=> L-Selenocysteinyl-tRNA(Sec) + Orthophosphate (R08219, EC 2.9.1.1). Catalysed by L-seryl-tRNA(Ser) seleniumtransferase: AYM40_29920.

Other genes on the map:
- AYM40_05385: tRNA-Ala [K14218]
- AYM40_12935: tRNA-Ala [K14218]
- AYM40_00750: tRNA-Ala [K14218]
- AYM40_18210: tRNA-Ala [K14218]
- AYM40_19045: tRNA-Ala [K14218]
- AYM40_22530: tRNA-Ala [K14218]
- AYM40_24110: tRNA-Ala [K14218]
- AYM40_25540: tRNA-Ala [K14218]
- AYM40_33210: tRNA-Ala [K14218]
- AYM40_15485: tRNA-Arg [K14219]
- AYM40_14320: tRNA-Arg [K14219]
- AYM40_04300: tRNA-Arg [K14219]
- AYM40_19900: tRNA-Arg [K14219]
- AYM40_15490: tRNA-Arg [K14219]
- AYM40_14810: tRNA-Asn [K14220]
- AYM40_14815: tRNA-Asn [K14220]
- AYM40_12915: tRNA-Asp [K14221]
- AYM40_11055: tRNA-Asp [K14221]
- AYM40_12925: tRNA-Asp [K14221]
- AYM40_14570: tRNA-Cys [K14222]
- AYM40_01665: tRNA-Gln [K14223]
- AYM40_12920: tRNA-Glu [K14224]
- AYM40_12930: tRNA-Glu [K14224]
- AYM40_16025: tRNA-Gly [K14225]
- AYM40_14575: tRNA-Gly [K14225]
- AYM40_14580: tRNA-Gly [K14225]
- AYM40_19025: tRNA-Gly [K14225]
- AYM40_11620: tRNA-His [K14226]
- AYM40_24105: tRNA-Ile [K14227]
- AYM40_05380: tRNA-Ile [K14227]
- AYM40_18215: tRNA-Ile [K14227]
- AYM40_19050: tRNA-Ile [K14227]
- AYM40_22525: tRNA-Ile [K14227]
- AYM40_25535: tRNA-Ile [K14227]
- AYM40_33215: tRNA-Ile [K14227]
- AYM40_16055: tRNA-Leu [K14228]
- AYM40_11800: tRNA-Leu [K14228]
- AYM40_11160: tRNA-Leu [K14228]
- AYM40_11795: tRNA-Leu [K14228]
- AYM40_13625: tRNA-Leu [K14228]
- AYM40_05180: tRNA-Leu [K14228]
- AYM40_00235: tRNA-Lys [K14229]
- AYM40_02575: tRNA-Lys [K14229]
- AYM40_11705: tRNA-Met [K14230]
- AYM40_17210: tRNA-Met [K14230]
- AYM40_13475: tRNA-Met [K14230]
- AYM40_00320: tRNA-Phe [K14231]
- AYM40_17945: tRNA-Pro [K14232]
- AYM40_14365: tRNA-Pro [K14232]
- AYM40_13915: tRNA-Pro [K14232]
- AYM40_12985: tRNA-Ser [K14233]
- AYM40_05690: tRNA-Ser [K14233]
- AYM40_03980: tRNA-Ser [K14233]
- AYM40_15535: tRNA-Ser [K14233]
- AYM40_19020: tRNA-Thr [K14234]
- AYM40_15445: tRNA-Thr [K14234]
- AYM40_18485: tRNA-Thr [K14234]
- AYM40_19010: tRNA-Trp [K14235]
- AYM40_19030: tRNA-Tyr [K14236]
- AYM40_13960: tRNA-Val [K14237]
- AYM40_33190: tRNA-Val [K14237]
- AYM40_11100: tRNA-Val [K14237]
- AYM40_14500: tRNA-Val [K14237]
- AYM40_29910: tRNA-Sec [K14238]

Compounds on the reference map, across all species:
L-Glutamate; Glycine; L-Alanine; L-Lysine; L-Aspartate; L-Arginine; L-Glutamine; L-Serine; L-Methionine; L-Tryptophan; L-Phenylalanine; L-Tyrosine; L-Cysteine; Tetrahydrofolate; L-Leucine; L-Histidine; L-Proline; L-Asparagine; L-Valine; L-Threonine; 10-Formyltetrahydrofolate; L-Isoleucine; L-Alanyl-tRNA; O-Phospho-L-serine; L-Lysyl-tRNA; L-Leucyl-tRNA; L-Arginyl-tRNA(Arg); Glutaminyl-tRNA; Glycyl-tRNA(Gly); L-Methionyl-tRNA; L-Seryl-tRNA(Ser); L-Valyl-tRNA(Val); L-Prolyl-tRNA(Pro); L-Tyrosyl-tRNA(Tyr); L-Aspartyl-tRNA(Asp); L-Glutamyl-tRNA(Glu); L-Histidyl-tRNA(His); L-Threonyl-tRNA(Thr); L-Cysteinyl-tRNA(Cys); L-Isoleucyl-tRNA(Ile); N-Formylmethionyl-tRNA; L-Asparaginyl-tRNA(Asn); L-Phenylalanyl-tRNA(Phe); L-Tryptophanyl-tRNA(Trp); L-Glutamyl-tRNA(Gln); L-Aspartyl-tRNA(Asn); L-Seryl-tRNA(Sec); L-Selenocysteinyl-tRNA(Sec); L-Pyrrolysine; O-Phosphoseryl-tRNA(Sec); O-Phosphoseryl-tRNA(Cys); L-Pyrrolysyl-tRNA(Pyl)

Name of this pathway: Aminoacyl-tRNA biosynthesis - Paraburkholderia phytofirmans OLGA172
KEGG pathway buz00970
Class: Genetic Information Processing > Translation

Related pathways:
- Alanine, aspartate and glutamate metabolism; Glycine, serine and threonine metabolism; Cysteine and methionine metabolism; Valine, leucine and isoleucine biosynthesis; Lysine biosynthesis; Arginine and proline metabolism; Histidine metabolism; Tryptophan metabolism; Phenylalanine, tyrosine and tryptophan biosynthesis
